One subsystem of Lactobacillus rhamnosus strain R19-3 (Tjmoutinho/Lactobacillus), a genome-scale metabolic model of Lacticaseibacillus rhamnosus: 9 reactions and 8 genes.
The model file names no subsystems; reactions are grouped by the subsystem or pathway that their identifiers have in BiGG, VMH, KEGG or MetaCyc, so a group may be only a fragment of its pathway.

- 2-Oxoglutarate + L-Tyrosine ⇌ L-Glutamate + p-hydroxyphenylpyruvate in the cytosol. L-Tyrosine:2-oxoglutarate aminotransferase (EC 2.6.1.1, 2.6.1.5, 2.6.1.57), encoded by (47715_._137_._peg_._1041 or 47715_._137_._peg_._1776) or (47715_._137_._peg_._192 or 47715_._137_._peg_._2994) or (47715_._137_._peg_._2461 or 47715_._137_._peg_._3050).
- ATP + CoA + Succinylbenzoate → PPi + AMP + H+ + Succinylbenzoyl-CoA in the cytosol. O-Succinylbenzoate:CoA ligase (AMP-forming) (EC 6.2.1.26), encoded by 47715_._137_._peg_._1903.
- H+ + Succinylbenzoyl-CoA → H2O + 1,4-Dihydroxy-2-naphthoyl-CoA in the cytosol. 4-(2-carboxyphenyl)-4-oxobutanoyl-CoA dehydratase (cyclizing) (EC 4.1.3.36), encoded by 47715_._137_._peg_._1902.
- S-Adenosyl-L-methionine + 2-Octaprenyl-6-hydroxyphenol → S-Adenosyl-homocysteine + H+ + 2-Octaprenyl-6-methoxyphenol in the cytosol. S-adenosyl-L-methionine:3-(all-trans-octaprenyl)benzene-1,2-diol 2-O-methyltransferase (EC 2.1.1.222), no gene assigned.
- 4-Hydroxybenzoate + Farnesylfarnesylgeraniol → PPi + H+ + 3-Octaprenyl-4-hydroxybenzoate in the cytosol. all-trans-octaprenyl-diphosphate:4-hydroxybenzoate 3-octaprenyltransferase (EC 2.5.1.-, 2.5.1.39), no gene assigned.
- H+ + 3-Octaprenyl-4-hydroxybenzoate → CO2 + 2-Octaprenylphenol in the cytosol. 3-octaprenyl-4-hydroxybenzoate carboxy-lyase (EC 4.1.1.-), no gene assigned.
- S-Adenosyl-L-methionine + 2-Octaprenyl-6-methoxy-1,4-benzoquinone → S-Adenosyl-homocysteine + H+ + 2-Octaprenyl-3-methyl-6-methoxy-1,4-benzoquinone in the cytosol. rxn03397_c (EC 2.1.1.201), no gene assigned.
- NADPH + O2 + H+ + 2-Octaprenyl-3-methyl-6-methoxy-1,4-benzoquinone → H2O + NADP + 2-Octaprenyl-3-methyl-5-hydroxy-6-methoxy-1,4-benzoquinone in the cytosol. 2-Octaprenyl-3-methyl-6-methoxy-1,4-benzoquinone ,NADPH2:oxygen oxidoreductase (EC 1.14.13.-), no gene assigned.
- S-Adenosyl-L-methionine + 2-Octaprenyl-3-methyl-5-hydroxy-6-methoxy-1,4-benzoquinone → S-Adenosyl-homocysteine + H+ + Ubiquinone-8 in the cytosol. 3-demethylubiquinone-9 3-o-methyltransferase (EC 2.1.1.64), no gene assigned.

Subsystem: Ubiquinone and other terpenoid-quinone biosynthesis